L-lysine biosynthesis I in an organism or community that the file does not name
Subsystem of Cecum.out.p_ctg.gfa.seq.fa.len.circular.fa.009 (ParkinsonLab/ChickenGIT_modeling), a genome-scale metabolic model of an organism or community that the file does not name. It holds 7 reactions and 5 genes.

reaction | equation | compartment | EC | gene rule | PMID
ATP:L-aspartate 4-phosphotransferase | ATP + L-Aspartate <-> ADP + 4-Phospho-L-aspartate | cytosol | 2.7.2.4 | Cecum_out_p_ctg_gfa_seq_fa_len_circular__8661_9836 | -
L-Aspartate-4-semialdehyde:NADP+ oxidoreductase (phosphorylating) | Phosphate + NADP + L-Aspartate4-semialdehyde <-> H+ + NADPH + 4-Phospho-L-aspartate | cytosol | 1.2.1.11 | Cecum_out_p_ctg_gfa_seq_fa_len_circular__1250205_1249186 | -
L-Aspartate-4-semialdehyde hydro-lyase (adding pyruvate and cyclizing) | Pyruvate + L-Aspartate4-semialdehyde -> H2O + H+ + (2S,4S)-4-Hydroxy-2,3,4,5-tetrahydrodipicolinate | cytosol | 4.3.3.7, 4.2.1.52 | Cecum_out_p_ctg_gfa_seq_fa_len_circular__1242430_1241576 | -
2,3,4,5-Tetrahydrodipicolinate:NAD+ oxidoreductase | H+ + NADH + (2S,4S)-4-Hydroxy-2,3,4,5-tetrahydrodipicolinate -> H2O + NAD + tetrahydrodipicolinate | cytosol | 1.17.1.8, 1.3.1.26 | Cecum_out_p_ctg_gfa_seq_fa_len_circular__1241546_1240800 | -
2,3,4,5-Tetrahydrodipicolinate:NADP+ oxidoreductase | H+ + NADPH + (2S,4S)-4-Hydroxy-2,3,4,5-tetrahydrodipicolinate -> H2O + NADP + tetrahydrodipicolinate | cytosol | 1.17.1.8, 1.3.1.26 | Cecum_out_p_ctg_gfa_seq_fa_len_circular__1241546_1240800 | -
LL-2,6-Diaminoheptanedioate 2-epimerase | LL-2,6-Diaminopimelate <-> meso-2,6-Diaminopimelate | cytosol | 5.1.1.7 | Cecum_out_p_ctg_gfa_seq_fa_len_circular__147350_146535 | -
meso-2,6-diaminoheptanedioate carboxy-lyase (L-lysine-forming) | H+ + meso-2,6-Diaminopimelate -> CO2 + L-Lysine | cytosol | 4.1.1.20 | - | -

Genes: Cecum_out_p_ctg_gfa_seq_fa_len_circular__8661_9836, Cecum_out_p_ctg_gfa_seq_fa_len_circular__1250205_1249186, Cecum_out_p_ctg_gfa_seq_fa_len_circular__1242430_1241576, Cecum_out_p_ctg_gfa_seq_fa_len_circular__147350_146535, Cecum_out_p_ctg_gfa_seq_fa_len_circular__1241546_1240800